Pathway: Biosynthesis of nucleotide sugars - Anaerobutyricum hallii
KEGG pathway ehl01250
Organism: Anaerobutyricum hallii (Prokaryotes > Bacteria > Clostridia > Anaerobutyricum)
Projected from a reference pathway through KEGG orthologs, so not all of it need apply to this organism.
Class: Pathway map

[UDP-MurNAc biosynthesis, Fru-6P => UDP-MurNAc (module M00995, complete in this genome)]
Step 1: D-Fructose 6-phosphate => D-Glucosamine 6-phosphate. L-Glutamine + D-Fructose 6-phosphate <=> L-Glutamate + D-Glucosamine 6-phosphate (R00768, EC 2.6.1.16). Catalysed by glutamine---fructose-6-phosphate transaminase (isomerizing): EHLA_0376.
Step 2: D-Glucosamine 6-phosphate => alpha-D-Glucosamine 1-phosphate. alpha-D-Glucosamine 1-phosphate <=> D-Glucosamine 6-phosphate (R02060, EC 5.4.2.10). Catalysed by phosphoglucosamine mutase: EHLA_0713.
Step 3: alpha-D-Glucosamine 1-phosphate => N-Acetyl-alpha-D-glucosamine 1-phosphate. Acetyl-CoA + alpha-D-Glucosamine 1-phosphate <=> CoA + N-Acetyl-alpha-D-glucosamine 1-phosphate (R05332, EC 2.3.1.157). Catalysed by bifunctional UDP-N-acetylglucosamine pyrophosphorylase / glucosamine-1-phosphate N-acetyltransferase: EHLA_1657.
Step 4: N-Acetyl-alpha-D-glucosamine 1-phosphate => UDP-N-acetyl-alpha-D-glucosamine. UTP + N-Acetyl-alpha-D-glucosamine 1-phosphate <=> Diphosphate + UDP-N-acetyl-alpha-D-glucosamine (R00416, EC 2.7.7.23). Catalysed by bifunctional UDP-N-acetylglucosamine pyrophosphorylase / glucosamine-1-phosphate N-acetyltransferase: EHLA_1657.
Step 5: UDP-N-acetyl-alpha-D-glucosamine => UDP-N-acetyl-3-(1-carboxyvinyl)-D-glucosamine. Phosphoenolpyruvate + UDP-N-acetyl-alpha-D-glucosamine <=> UDP-N-acetyl-3-(1-carboxyvinyl)-D-glucosamine + Orthophosphate (R00660, EC 2.5.1.7). Catalysed by UDP-N-acetylglucosamine 1-carboxyvinyltransferase: EHLA_0335.
Step 6: UDP-N-acetyl-3-(1-carboxyvinyl)-D-glucosamine => UDP-N-acetylmuramate. UDP-N-acetylmuramate + NAD+ <=> UDP-N-acetyl-3-(1-carboxyvinyl)-D-glucosamine + NADH + H+ (R03191, EC 1.3.1.98). Catalysed by UDP-N-acetylmuramate dehydrogenase: EHLA_0321. Alternatively: UDP-N-acetylmuramate + NADP+ <=> UDP-N-acetyl-3-(1-carboxyvinyl)-D-glucosamine + NADPH + H+ (R03192, EC 1.3.1.98). Catalysed by UDP-N-acetylmuramate dehydrogenase: EHLA_0321.

[dTDP-L-Rha biosynthesis, Glc-1P => dTDP-L-Rha (module M00793, complete in this genome)]
Step 1: D-Glucose 1-phosphate => dTDP-glucose. dTTP + D-Glucose 1-phosphate <=> Diphosphate + dTDP-glucose (R02328, EC 2.7.7.24). Catalysed by glucose-1-phosphate thymidylyltransferase: EHLA_0296, EHLA_3126.
Step 2: dTDP-glucose => dTDP-4-oxo-6-deoxy-D-glucose. dTDP-glucose <=> dTDP-4-oxo-6-deoxy-D-glucose + H2O (R06513, EC 4.2.1.46). Catalysed by dTDP-glucose 4,6-dehydratase: EHLA_0295.
Step 3: dTDP-4-oxo-6-deoxy-D-glucose <=> dTDP-4-dehydro-beta-L-rhamnose (R06514, EC 5.1.3.13). Catalysed by dTDP-4-dehydrorhamnose 3,5-epimerase: EHLA_0293.
Step 4: dTDP-4-dehydro-beta-L-rhamnose => dTDP-L-rhamnose. dTDP-L-rhamnose + NADP+ <=> dTDP-4-dehydro-beta-L-rhamnose + NADPH + H+ (R02777, EC 1.1.1.133). Catalysed by dTDP-4-dehydrorhamnose reductase: EHLA_0294.

[UDP-Gal biosynthesis, Gal => UDP-Gal (module M00554, complete in this genome)]
Step 1: alpha-D-Galactose => alpha-D-Galactose 1-phosphate. ATP + alpha-D-Galactose <=> ADP + alpha-D-Galactose 1-phosphate (R01092, EC 2.7.1.6). Catalysed by galactokinase: EHLA_2283.
Step 2: alpha-D-Galactose 1-phosphate => UDP-alpha-D-galactose. UDP-glucose + alpha-D-Galactose 1-phosphate <=> D-Glucose 1-phosphate + UDP-alpha-D-galactose (R00955, EC 2.7.7.12). Catalysed by UDPglucose--hexose-1-phosphate uridylyltransferase: EHLA_2282.

[UDP-Galf biosynthesis, UDP-Glc => UDP-Galf (module M01004, complete in this genome)]
Step 1: UDP-glucose <=> UDP-alpha-D-galactose (R00291, EC 5.1.3.2). Catalysed by UDP-glucose 4-epimerase: EHLA_3099.
Step 2: UDP-alpha-D-galactose <=> UDP-alpha-D-galactofuranose (R00505, EC 5.4.99.9). Catalysed by UDP-galactopyranose mutase: EHLA_2956.

[UDP-Glc biosynthesis, Glc => UDP-Glc (module M00549, partly present)]
Step 1: alpha-D-Glucose => alpha-D-Glucose 6-phosphate. ATP + alpha-D-Glucose <=> ADP + alpha-D-Glucose 6-phosphate (R01786, EC 2.7.1.2). Catalysed by glucokinase: EHLA_1684.
Step 2: alpha-D-Glucose 6-phosphate => D-Glucose 1-phosphate. D-Glucose 1-phosphate <=> alpha-D-Glucose 6-phosphate (R00959, EC 5.4.2.2). Catalysed by phosphoglucomutase: EHLA_0345.
Step 3: D-Glucose 1-phosphate => UDP-glucose. Reaction R00289. No gene is listed for this step.

[Further reactions]
* D-Fructose 6-phosphate <=> D-Mannose 6-phosphate. D-Mannose 6-phosphate <=> D-Fructose 6-phosphate (R00772, EC 5.3.1.8). Catalysed by mannose-6-phosphate isomerase: EHLA_0988.
* dTDP-4-oxo-6-deoxy-D-glucose => dTDP-4-amino-4,6-dideoxy-D-galactose. dTDP-4-amino-4,6-dideoxy-D-galactose + 2-Oxoglutarate <=> dTDP-4-oxo-6-deoxy-D-glucose + L-Glutamate (R04438, EC 2.6.1.59). Catalysed by dTDP-4-amino-4,6-dideoxygalactose transaminase: EHLA_3078.
* D-Glucose 1-phosphate => ADP-glucose. ATP + D-Glucose 1-phosphate <=> Diphosphate + ADP-glucose (R00948, EC 2.7.7.27). Catalysed by glucose-1-phosphate adenylyltransferase: EHLA_3146, EHLA_3147.
* alpha-D-Glucose 6-phosphate <=> D-Fructose 6-phosphate (R13199, EC 5.3.1.9). Catalysed by glucose-6-phosphate isomerase: EHLA_2291.
* UDP-L-arabinose <=> UDP-L-arabinofuranose (R09009, EC 5.4.99.9). Catalysed by UDP-galactopyranose mutase: EHLA_2956.
* D-Fructose => D-Fructose 6-phosphate. ATP + D-Fructose <=> ADP + D-Fructose 6-phosphate (R00760, EC 2.7.1.4). Catalysed by fructokinase: EHLA_2442.

[Modules complete in this genome]
* UDP-Gal biosynthesis, Gal => UDP-Gal (M00554)
* dTDP-L-Rha biosynthesis, Glc-1P => dTDP-L-Rha (M00793)
* UDP-GlcNAc biosynthesis, prokaryotes, Fru-6P => UDP-GlcNAc (M00909)
* UDP-MurNAc biosynthesis, Fru-6P => UDP-MurNAc (M00995)
* UDP-Galf biosynthesis, UDP-Glc => UDP-Galf (M01004)
